Organism: Mus musculus
Category: Metabolite Pathway / Metabolic

Summary
A triglyceride (TG, triacylglycerol, TAG, or triacylglyceride) is an ester derived from glycerol and three fatty acids. Triglycerides are the main constituents of body fat in humans and other animals, as well as vegetable fat. They are also present in the blood to enable the bidirectional transference of adipose fat and blood glucose from the liver, and are a major component of human skin oils (Wikipedia). De novo biosynthesis of triglycerides is also known as the phosphatidic acid pathway, and it is mainly associated with the liver and adipose tissue. All membrane-localized enzymes are coloured dark green in the image. First, dihydroxyacetone phosphate (or glycerone phosphate) from glycolysis is used by the cytosolic enzyme glycerol-3-phosphate dehydrogenase [NAD(+)] to synthesize sn-glycerol 3-phosphate. Second, the mitochondrial outer membrane enzyme glycerol-3-phosphate acyltransferase esterifies an acyl-group to the sn-1 position of sn-glycerol 3-phosphate to form 1-acyl-sn-glycerol 3-phosphate (lysophosphatidic acid or LPA). The next three steps are localized to the endoplasmic reticulum membrane. The enzyme 1-acyl-sn-glycerol-3-phosphate acyltransferase converts LPA into phosphatidic acid (1,2-diacyl-sn-glycerol 3-phosphate) by esterifying an acyl-group to the sn-2 position of the glycerol backbone. Next, magnesium-dependent phosphatidate phosphatase catalyzes the conversion of phosphatidic acid into diacylglycerol. Last, the enzyme diacylglycerol O-acyltransferase synthesizes triacylglycerol from diacylglycerol and a fatty acyl-CoA.

Reactions
1. NADH + Dihydroxyacetone phosphate + Hydrogen Ion => NAD + Glycerol 3-phosphate; enzyme: Glycerol-3-phosphate dehydrogenase [NAD(+)], cytoplasmic (Gpd1)
2. Palmitoleyl-CoA + Glycerol 3-phosphate => Coenzyme A + LPA(16:1(9Z)/0:0); enzyme: Glycerol-3-phosphate acyltransferase 1, mitochondrial (Gpam)
3. Transport: LPA(16:1(9Z)/0:0) [Mitochondrial Outer Membrane] => LPA(16:1(9Z)/0:0) [Endoplasmic Reticulum Membrane]
4. LPA(16:1(9Z)/0:0) + gamma-Linolenoyl-CoA => Coenzyme A + PA(16:1(9Z)/18:3(6Z,9Z,12Z)); enzyme: 1-acyl-sn-glycerol-3-phosphate acyltransferase beta (Agpat2)
5. PA(16:1(9Z)/18:3(6Z,9Z,12Z)) + Water => DG(16:1(9Z)/18:3(6Z,9Z,12Z)/0:0) + Phosphate; enzyme: Phosphatidate phosphatase LPIN1 (Lpin1)
6. Docosanoyl-CoA + DG(16:1(9Z)/18:3(6Z,9Z,12Z)/0:0) => Coenzyme A + TG(16:1(9Z)/18:3(6Z,9Z,12Z)/22:0); enzyme: Diacylglycerol O-acyltransferase 1 (Dgat1)

Linked pathways
Glycolysis via Dihydroxyacetone phosphate

Proteins
Diacylglycerol O-acyltransferase 1 (Dgat1, Q9Z2A7); Glycerol-3-phosphate acyltransferase 1, mitochondrial (Gpam, Q61586); Phosphatidate phosphatase LPIN1 (Lpin1, Q91ZP3); 1-acyl-sn-glycerol-3-phosphate acyltransferase beta (Agpat2, Q8K3K7); Glycerol-3-phosphate dehydrogenase [NAD(+)], cytoplasmic (Gpd1, P13707)

Metabolites
Coenzyme A; DG(16:1(9Z)/18:3(6Z,9Z,12Z)/0:0); Dihydroxyacetone phosphate; Docosanoyl-CoA; Glycerol 3-phosphate; Hydrogen Ion; LPA(16:1(9Z)/0:0); NAD; NADH; PA(16:1(9Z)/18:3(6Z,9Z,12Z)); Palmitoleyl-CoA; Phosphate; TG(16:1(9Z)/18:3(6Z,9Z,12Z)/22:0); Water; gamma-Linolenoyl-CoA

References
PMID 8944226, PMID 3027100, PMID 3755721, PMID 3015943, PMID 11792863, PMID 11138012, PMID 16141072

Pathway: De Novo Triacylglycerol Biosynthesis TG(16:1(9Z)/18:3(6Z,9Z,12Z)/22:0) (SMP0065598, PW066608)